Pentose and glucuronate interconversions in Mycobacterium avium subsp. avium ATCC 25291
Subsystem of AGORA 1.03 Mycobacterium avium subsp. avium ATCC 25291, a genome-scale metabolic model of Mycobacterium avium subsp. avium ATCC 25291. It holds 6 reactions and 8 genes.

reaction | equation | compartment | EC | gene rule | PMID
ABTOXy: L-arabinitol:NADP oxidoreductase | L-arabinitol + NADP+ <=> L-arabinose + H+ + NADPH | cytosol | - | g.2261.peg.3178 | -
ARAI: L-arabinose isomerase | L-arabinose <=> L-Ribulose | cytosol | 5.3.1.4, 5.3.1.5 | g.2261.peg.2239 | -
RB5PE: L-ribulose-5-phosphate 3-epimerase | L-Ribulose 5-phosphate <=> L-Xylulose 5-phosphate | cytosol | - | 553481.3.peg.2781 | -
RMPA2: Rhamnulose-1-phosphate aldolase (xylulose-1-phosphate) | L-Xylulose 1-phosphate => Dihydroxyacetone phosphate + glycolaldehyde | cytosol | - | g.2261.peg.1364 | -
UDPGDr: UDPglucoseNAD+ oxidoreductase | H2O + 2 NAD+ + UDPglucose <=> 3 H+ + 2 NADH + UDP-D-glucuronate | cytosol | - | g.2261.peg.2382 or g.2261.peg.3469 or g.2261.peg.1565 | -
XYLI1: xylose isomerase | aldehydo-D-xylose <=> D-xylulose | cytosol | 5.3.1.5 | g.2261.peg.4497 | -

Genes: g.2261.peg.3178, g.2261.peg.2239, 553481.3.peg.2781, g.2261.peg.1364, g.2261.peg.2382, g.2261.peg.3469, g.2261.peg.1565, g.2261.peg.4497